Metabolic pathways - Neobacillus cucumis (part 7 of 9)
KEGG pathway ncm01100
Organism: Neobacillus cucumis (Prokaryotes > Bacteria > Bacilli > Neobacillus)
The steps and any description are KEGG's general ones. This genome's genes are matched to them by orthology.
Only part of this genome's gene assignments is listed here.

Further reactions
* 2-Methylprop-2-enoyl-CoA <=> (S)-3-Hydroxyisobutyryl-CoA. 2-Methylprop-2-enoyl-CoA + H2O <=> (S)-3-Hydroxyisobutyryl-CoA (R04224, EC 4.2.1.17). Catalysed by enoyl-CoA hydratase: QNK12_10440.
* (S)-3-Hydroxyisobutyrate <=> (S)-Methylmalonate semialdehyde. (S)-3-Hydroxyisobutyrate + NAD+ <=> (S)-Methylmalonate semialdehyde + NADH + H+ (R05066, EC 1.1.1.31). Catalysed by 3-hydroxyisobutyrate dehydrogenase: QNK12_14230, QNK12_27575.
* (S)-Methylmalonate semialdehyde <=> Propanoyl-CoA. (S)-Methylmalonate semialdehyde + CoA + NAD+ <=> Propanoyl-CoA + CO2 + NADH + H+ (R00935, EC 1.2.1.27). Catalysed by malonate-semialdehyde dehydrogenase (acetylating) / methylmalonate-semialdehyde dehydrogenase: QNK12_17355, QNK12_27885.
* (S)-Methylmalonate semialdehyde <=> Methylmalonate. (S)-Methylmalonate semialdehyde + NAD+ + H2O <=> Methylmalonate + NADH + H+ (R03869, EC 1.2.1.3). Catalysed by aldehyde dehydrogenase (NAD+): QNK12_02690, QNK12_10450, QNK12_10825, QNK12_17225, QNK12_25920.
* (S)-Methylmalonate semialdehyde <=> L-3-Aminoisobutanoate. L-3-Aminoisobutanoate + 2-Oxoglutarate <=> (S)-Methylmalonate semialdehyde + L-Glutamate (R04188, EC 2.6.1.22). Catalysed by 4-aminobutyrate aminotransferase / (S)-3-amino-2-methylpropionate transaminase / 5-aminovalerate transaminase: gabT.
* 2-Methylpropanoyl-CoA <=> [Dihydrolipoyllysine-residue (2-methylpropanoyl)transferase] S-(2-methylpropanoyl)dihydrolipoyllysine. 2-Methylpropanoyl-CoA + Enzyme N6-(dihydrolipoyl)lysine <=> CoA + [Dihydrolipoyllysine-residue (2-methylpropanoyl)transferase] S-(2-methylpropanoyl)dihydrolipoyllysine (R02662, EC 2.3.1.168). Catalysed by 2-oxoisovalerate dehydrogenase E2 component (dihydrolipoyl transacylase): QNK12_22600.
* D-Phenylalanine <=> Phenylpyruvate. D-Phenylalanine + H2O + Quinone <=> Phenylpyruvate + Ammonia + Hydroquinone (R01374, EC 1.4.5.1). Catalysed by D-amino-acid dehydrogenase: QNK12_28870.
* Phenylpyruvate <=> 2-Hydroxyphenylacetate. Phenylpyruvate + Oxygen <=> 2-Hydroxyphenylacetate + CO2 (R01372, EC 1.13.11.27). Catalysed by 4-hydroxyphenylpyruvate dioxygenase: hppD.
* D-Phenylalanine <=> Phenylpyruvate. D-Phenylalanine + 2-Oxoglutarate <=> Phenylpyruvate + D-Glutamate (R01582, EC 2.6.1.21). Catalysed by D-alanine transaminase: dat.
* L-Phenylalanine <=> Phenylpyruvate. L-Phenylalanine + H2O + NAD+ <=> Phenylpyruvate + Ammonia + NADH + H+ (R00688, EC 1.4.1.20). Catalysed by phenylalanine dehydrogenase: QNK12_10370.
* 2-Phenylacetamide <=> Phenylacetic acid. 2-Phenylacetamide + H2O <=> Phenylacetic acid + Ammonia (R02540, EC 3.5.1.4). Catalysed by amidase: QNK12_04015, QNK12_07145.
* 2,5-Dihydroxybenzoate <=> Maleylpyruvate. 2,5-Dihydroxybenzoate + Oxygen <=> Maleylpyruvate (R02656, EC 1.13.11.4). Catalysed by gentisate 1,2-dioxygenase: QNK12_04430.
* 3-Fumarylpyruvate <=> Fumarate + Pyruvate. 3-Fumarylpyruvate + H2O <=> Fumarate + Pyruvate (R01085, EC 3.7.1.5). Catalysed by acylpyruvate hydrolase: QNK12_04435.
* L-Phenylalanine <=> 2-Phenylacetamide. L-Phenylalanine + Oxygen <=> 2-Phenylacetamide + CO2 (R00698, EC 1.11.1.21). Catalysed by catalase-peroxidase: katG (QNK12_07490).
* L-Phenylalanine <=> L-Tyrosine. Tetrahydrobiopterin + L-Phenylalanine + Oxygen <=> Dihydrobiopterin + L-Tyrosine + H2O (R01795, EC 1.14.16.1). Catalysed by phenylalanine-4-hydroxylase: QNK12_04110.
* L-Tyrosine <=> 3-(4-Hydroxyphenyl)pyruvate. L-Tyrosine + H2O + NAD+ <=> 3-(4-Hydroxyphenyl)pyruvate + Ammonia + NADH + H+ (R09830, EC 1.4.1.20). Catalysed by phenylalanine dehydrogenase: QNK12_10370.
* 4-Hydroxyphenylacetate <=> 3,4-Dihydroxyphenylacetate. 4-Hydroxyphenylacetate + Oxygen + NADH + H+ <=> 3,4-Dihydroxyphenylacetate + NAD+ + H2O (R02698, EC 1.14.14.9). Catalysed by 4-hydroxyphenylacetate 3-monooxygenase: QNK12_02810, QNK12_10790, hpaB (QNK12_11590), hpaB (QNK12_14400); anthranilate 3-monooxygenase (FAD) / 4-hydroxyphenylacetate 3-monooxygenase: QNK12_05460.
* Mandelonitrile <=> Prunasin. Prunasin + H2O <=> Mandelonitrile + D-Glucose (R02558, EC 3.2.1.21). Catalysed by beta-glucosidase: QNK12_13125.
* Prunasin <=> Amygdalin. Prunasin + D-Glucose <=> Amygdalin + H2O (R02985, EC 3.2.1.21). Catalysed by beta-glucosidase: QNK12_13125.
* Quercetin <=> Isoquercitrin. Isoquercitrin + H2O <=> Quercetin + beta-D-Glucose (R13065, EC 3.2.1.21). Catalysed by beta-glucosidase: QNK12_13125.
* 4-Coumaryl alcohol <=> p-Hydroxyphenyl lignin (R04007, EC 1.11.1.21). Catalysed by catalase-peroxidase: katG.
* Coniferyl alcohol <=> Guaiacyl lignin (R02596, EC 1.11.1.21). Catalysed by catalase-peroxidase: katG.
* Sinapyl alcohol <=> Syringyl lignin (R03919, EC 1.11.1.21). Catalysed by catalase-peroxidase: katG.
* Itaconate <=> Itaconyl-CoA. ATP + Itaconate + CoA <=> ADP + Orthophosphate + Itaconyl-CoA (R02404, EC 6.2.1.5). Catalysed by succinyl-CoA synthetase alpha subunit: sucD; succinyl-CoA synthetase beta subunit: sucC.
* Glycerone phosphate <=> Methylglyoxal. Glycerone phosphate <=> Methylglyoxal + Orthophosphate (R01016, EC 4.2.3.3). Catalysed by methylglyoxal synthase: mgsA (QNK12_21895).
* GTP <=> Guanosine 3'-diphosphate 5'-triphosphate. ATP + GTP <=> AMP + Guanosine 3'-diphosphate 5'-triphosphate (R00429, EC 2.7.6.5). Catalysed by GTP diphosphokinase / guanosine-3',5'-bis(diphosphate) 3'-diphosphatase: QNK12_23660; GTP pyrophosphokinase: QNK12_06950, QNK12_12325, QNK12_28190.
* Guanosine 3',5'-bis(diphosphate) <=> GDP. Guanosine 3',5'-bis(diphosphate) + H2O <=> GDP + Diphosphate (R00336, EC 3.1.7.2). Catalysed by GTP diphosphokinase / guanosine-3',5'-bis(diphosphate) 3'-diphosphatase: QNK12_23660.
* GDP <=> GTP. GTP + Pyruvate <=> GDP + Phosphoenolpyruvate (R00430, EC 2.7.1.40). Catalysed by pyruvate kinase: pyk.
* Guanosine <=> Guanine. Guanosine + H2O <=> Guanine + D-Ribose (R01677, EC 3.2.2.1). Catalysed by purine nucleosidase: QNK12_21155.
* Guanine <=> GMP. GMP + Diphosphate <=> Guanine + 5-Phospho-alpha-D-ribose 1-diphosphate (R01229, EC 2.4.2.22, 2.4.2.8). Catalysed by hypoxanthine phosphoribosyltransferase: hpt (QNK12_00375); xanthine phosphoribosyltransferase: QNK12_16875.
* Xanthosine <=> Xanthine. Xanthosine + H2O <=> Xanthine + D-Ribose (R02143, EC 3.2.2.1). Catalysed by purine nucleosidase: QNK12_21155.
* Xanthine <=> Xanthosine 5'-phosphate. Xanthosine 5'-phosphate + Diphosphate <=> Xanthine + 5-Phospho-alpha-D-ribose 1-diphosphate (R02142, EC 2.4.2.22, 2.4.2.8). Catalysed by hypoxanthine phosphoribosyltransferase: hpt; xanthine phosphoribosyltransferase: QNK12_16875.
* Xanthosine 5'-phosphate <=> Xanthosine. Xanthosine 5'-phosphate + H2O <=> Xanthosine + Orthophosphate (R02719, EC 3.1.3.5). Catalysed by 2',3'-cyclic-nucleotide 2'-phosphodiesterase / 3'-nucleotidase / 5'-nucleotidase: QNK12_27040.
* Xanthosine <=> Xanthine. Xanthosine + Orthophosphate <=> Xanthine + alpha-D-Ribose 1-phosphate (R02297, EC 2.4.2.1). Catalysed by purine-nucleoside phosphorylase: QNK12_22410; purine-nucleoside phosphorylase: deoD.
* dGTP <=> dGMP. dGTP + H2O <=> dGMP + Diphosphate (R01855, EC 3.6.1.-). Catalysed by XTP/dITP diphosphohydrolase: QNK12_23975.
* Deoxyguanosine <=> dGMP. ATP + Deoxyguanosine <=> ADP + dGMP (R01967, EC 2.7.1.113). Catalysed by deoxyguanosine kinase: QNK12_00095.
* Deoxyguanosine <=> dGMP. dGMP + H2O <=> Deoxyguanosine + Orthophosphate (R01968, EC 3.1.3.5). Catalysed by 2',3'-cyclic-nucleotide 2'-phosphodiesterase / 3'-nucleotidase / 5'-nucleotidase: QNK12_27040.
* Deoxyguanosine <=> Guanine. Deoxyguanosine + Orthophosphate <=> Guanine + 2-Deoxy-D-ribose 1-phosphate (R01969, EC 2.4.2.1). Catalysed by purine-nucleoside phosphorylase: QNK12_22410; purine-nucleoside phosphorylase: deoD.
* Dihydrofolate <=> Folate. Dihydrofolate + NAD+ <=> Folate + NADH + H+ (R02235, EC 1.5.1.3). Catalysed by dihydrofolate reductase: QNK12_21445.
* Folate <=> Tetrahydrofolate. Tetrahydrofolate + 2 NAD+ <=> Folate + 2 NADH + 2 H+ (R00937, EC 1.5.1.3). Catalysed by dihydrofolate reductase: QNK12_21445.
* Tetrahydrofolate <=> 10-Formyltetrahydrofolate. 10-Formyltetrahydrofolate + H2O <=> Formate + Tetrahydrofolate (R00944, EC 3.5.1.10). Catalysed by formyltetrahydrofolate deformylase: purU (QNK12_12870), purU (QNK12_24780).
* Folinic acid <=> 5,10-Methenyltetrahydrofolate. ATP + Folinic acid + H+ <=> ADP + Orthophosphate + 5,10-Methenyltetrahydrofolate (R02301, EC 6.3.3.2). Catalysed by 5-formyltetrahydrofolate cyclo-ligase: QNK12_23025.
* Tetrahydrofolate <=> 10-Formyltetrahydrofolate. L-Methionyl-tRNA + 10-Formyltetrahydrofolate <=> Tetrahydrofolate + N-Formylmethionyl-tRNA (R03940, EC 2.1.2.9). Catalysed by methionyl-tRNA formyltransferase: fmt (QNK12_08845).
* Tetrahydrofolate <=> 5,10-Methenyltetrahydrofolate. 5'-Phosphoribosylglycinamide + 5,10-Methenyltetrahydrofolate + H2O <=> 5'-Phosphoribosyl-N-formylglycinamide + Tetrahydrofolate (R04326, EC 2.1.2.2). Catalysed by phosphoribosylglycinamide formyltransferase 1: purN.
* Folate <=> Tetrahydrofolate. Tetrahydrofolate + 2 NADP+ <=> Folate + 2 NADPH + 2 H+ (R00940, EC 1.5.1.3). Catalysed by dihydrofolate reductase: QNK12_21445.
* Dihydrofolate <=> Folate. Dihydrofolate + NADP+ <=> Folate + NADPH + H+ (R02236, EC 1.5.1.3). Catalysed by dihydrofolate reductase: QNK12_21445.
* L-Methionine <=> Methanethiol. O-Acetyl-L-homoserine + Methanethiol <=> L-Methionine + Acetate (R00651, EC 2.5.1.49). Catalysed by O-acetylhomoserine (thiol)-lyase: QNK12_26340.
* Thiosulfate <=> Sulfite. Thiosulfate + Cyanide ion <=> Sulfite + Thiocyanate (R01931, EC 2.8.1.1). Catalysed by thiosulfate/3-mercaptopyruvate sulfurtransferase: QNK12_21645.
* Adenosine <=> Adenine. Adenosine + H2O <=> Adenine + D-Ribose (R01245, EC 3.2.2.1). Catalysed by purine nucleosidase: QNK12_21155.
* Adenosine <=> Adenine. Adenosine + Orthophosphate <=> Adenine + alpha-D-Ribose 1-phosphate (R01561, EC 2.4.2.1). Catalysed by purine-nucleoside phosphorylase: QNK12_22410; purine-nucleoside phosphorylase: deoD; purine-nucleoside/S-methyl-5'-thioadenosine phosphorylase / adenosine deaminase: pgeF.
* AMP <=> Adenine. AMP + Diphosphate <=> Adenine + 5-Phospho-alpha-D-ribose 1-diphosphate (R00190, EC 2.4.2.7). Catalysed by adenine phosphoribosyltransferase: QNK12_23665.
* dATP <=> dADP. dATP + Pyruvate <=> dADP + Phosphoenolpyruvate (R01138, EC 2.7.1.40). Catalysed by pyruvate kinase: pyk.
* dADP <=> dAMP. ATP + dAMP <=> ADP + dADP (R01547, EC 2.7.4.3). Catalysed by adenylate kinase: QNK12_00775.
* dAMP <=> Deoxyadenosine. dAMP + H2O <=> Deoxyadenosine + Orthophosphate (R02088, EC 3.1.3.5). Catalysed by 2',3'-cyclic-nucleotide 2'-phosphodiesterase / 3'-nucleotidase / 5'-nucleotidase: QNK12_27040.
* Deoxyadenosine <=> Adenine. Deoxyadenosine + Orthophosphate <=> Adenine + 2-Deoxy-D-ribose 1-phosphate (R02557, EC 2.4.2.1). Catalysed by purine-nucleoside phosphorylase: QNK12_22410; purine-nucleoside phosphorylase: deoD.
* Methanesulfonic acid <=> Sulfite. Methanesulfonic acid + Reduced FMN + Oxygen <=> FMN + Sulfite + H2O + Formaldehyde (R10206, EC 1.14.14.34, 1.14.14.5). Catalysed by FMN reductase: ssuE (QNK12_18110).
* L-Methionine <=> Methanethiol. L-Methionine + H2O <=> Methanethiol + Ammonia + 2-Oxobutanoate (R00654, EC 4.4.1.11). Catalysed by methionine-gamma-lyase: megL (QNK12_24465).
* L-Methionine <=> L-Methionine S-oxide. L-Methionine + Thioredoxin disulfide + H2O <=> L-Methionine S-oxide + Thioredoxin (R02025, EC 1.8.4.14). Catalysed by L-methionine (R)-S-oxide reductase: QNK12_24460.
* Cob(I)yrinate a,c diamide <=> Adenosyl cobyrinate a,c diamide. Cob(I)yrinate a,c diamide + ATP <=> Adenosyl cobyrinate a,c diamide + Triphosphate (R05220, EC 2.5.1.17). Catalysed by cob(I)alamin adenosyltransferase: QNK12_05300, QNK12_11715.
* 1-(5'-Phosphoribosyl)-5-amino-4-imidazolecarboxamide <=> 5-Amino-4-imidazolecarboxyamide. 1-(5'-Phosphoribosyl)-5-amino-4-imidazolecarboxamide + Diphosphate <=> 5-Amino-4-imidazolecarboxyamide + 5-Phospho-alpha-D-ribose 1-diphosphate (R04378, EC 2.4.2.7). Catalysed by adenine phosphoribosyltransferase: QNK12_23665.
* Inosine <=> Hypoxanthine. Inosine + H2O <=> Hypoxanthine + D-Ribose (R01770, EC 3.2.2.1). Catalysed by purine nucleosidase: QNK12_21155.
* Hypoxanthine <=> Adenine. Adenine + H2O <=> Hypoxanthine + Ammonia (R01244, EC 3.5.4.2). Catalysed by adenine deaminase: QNK12_01690, ade (QNK12_19005), QNK12_26035.
* Hypoxanthine <=> Deoxyinosine. Deoxyinosine + Orthophosphate <=> Hypoxanthine + 2-Deoxy-D-ribose 1-phosphate (R02748, EC 2.4.2.1). Catalysed by purine-nucleoside phosphorylase: QNK12_22410; purine-nucleoside phosphorylase: deoD.
* IMP <=> Hypoxanthine. IMP + Diphosphate <=> Hypoxanthine + 5-Phospho-alpha-D-ribose 1-diphosphate (R01132, EC 2.4.2.8). Catalysed by hypoxanthine phosphoribosyltransferase: hpt.
* IMP <=> GMP. IMP + Ammonia + NADP+ <=> GMP + NADPH + H+ (R01134, EC 1.7.1.7). Catalysed by GMP reductase: guaC (QNK12_18745).
* Dimethylallyl diphosphate <=> tRNA containing 6-isopentenyladenosine. Dimethylallyl diphosphate + tRNA adenine <=> Diphosphate + tRNA containing 6-isopentenyladenosine (R01122, EC 2.5.1.75). Catalysed by tRNA dimethylallyltransferase: miaA (QNK12_09735).
* 3-Methyl-2-oxobutanoic acid <=> L-Valine. L-Valine + H2O + NAD+ <=> 3-Methyl-2-oxobutanoic acid + Ammonia + NADH + H+ (R01434, EC 1.4.1.9). Catalysed by leucine dehydrogenase: bcd (QNK12_22625).
* 3-Methyl-2-oxobutanoic acid <=> [Dihydrolipoyllysine-residue (2-methylpropanoyl)transferase] S-(2-methylpropanoyl)dihydrolipoyllysine. 3-Methyl-2-oxobutanoic acid + Enzyme N6-(lipoyl)lysine <=> [Dihydrolipoyllysine-residue (2-methylpropanoyl)transferase] S-(2-methylpropanoyl)dihydrolipoyllysine + CO2 (R01701, EC 1.2.4.4). Catalysed by 2-oxoisovalerate dehydrogenase E1 component subunit alpha: pdhA, QNK12_22610; 2-oxoisovalerate dehydrogenase E1 component subunit beta: QNK12_10380, QNK12_22605.
* 2-Oxobutanoate <=> Propanoyl-CoA. 2 Oxidized ferredoxin + 2-Oxobutanoate + CoA <=> 2 Reduced ferredoxin + Propanoyl-CoA + CO2 + 2 H+ (R01199, EC 1.2.7.1). Catalysed by pyruvate ferredoxin oxidoreductase alpha subunit: QNK12_07965, QNK12_16160; pyruvate ferredoxin oxidoreductase gamma subunit: QNK12_07960, QNK12_16165.
* 2-Oxobutanoate <=> Propanoyl-CoA. 2-Oxobutanoate + CoA <=> Propanoyl-CoA + Formate (R06987, EC 2.3.1.54). Catalysed by formate C-acetyltransferase: pflB.
* 2-Oxobutanoate <=> 2-(alpha-Hydroxypropyl)thiamine diphosphate. 2-Oxobutanoate + Thiamin diphosphate <=> 2-(alpha-Hydroxypropyl)thiamine diphosphate + CO2 (R10996, EC 1.2.4.4). Catalysed by 2-oxoisovalerate dehydrogenase E1 component subunit alpha: pdhA, QNK12_22610; 2-oxoisovalerate dehydrogenase E1 component subunit beta: QNK12_10380, QNK12_22605.
* 2-(alpha-Hydroxypropyl)thiamine diphosphate <=> Enzyme N6-(S-propyldihydrolipoyl)lysine. 2-(alpha-Hydroxypropyl)thiamine diphosphate + Enzyme N6-(lipoyl)lysine <=> Enzyme N6-(S-propyldihydrolipoyl)lysine + Thiamin diphosphate (R10997, EC 1.2.4.4). Catalysed by 2-oxoisovalerate dehydrogenase E1 component subunit alpha: pdhA, QNK12_22610; 2-oxoisovalerate dehydrogenase E1 component subunit beta: QNK12_10380, QNK12_22605.
* (S)-3-Methyl-2-oxopentanoic acid <=> L-Isoleucine. L-Isoleucine + NAD+ + H2O <=> (S)-3-Methyl-2-oxopentanoic acid + Ammonia + NADH + H+ (R02196, EC 1.4.1.9). Catalysed by leucine dehydrogenase: bcd.
* (S)-3-Methyl-2-oxopentanoic acid <=> [Dihydrolipoyllysine-residue (2-methylpropanoyl)transferase] S-(2-methylbutanoyl)dihydrolipoyllysine. (S)-3-Methyl-2-oxopentanoic acid + Enzyme N6-(lipoyl)lysine <=> [Dihydrolipoyllysine-residue (2-methylpropanoyl)transferase] S-(2-methylbutanoyl)dihydrolipoyllysine + CO2 (R04225, EC 1.2.4.4). Catalysed by 2-oxoisovalerate dehydrogenase E1 component subunit alpha: pdhA, QNK12_22610; 2-oxoisovalerate dehydrogenase E1 component subunit beta: QNK12_10380, QNK12_22605.
* (S)-2-Methylbutanoyl-CoA <=> [Dihydrolipoyllysine-residue (2-methylpropanoyl)transferase] S-(2-methylbutanoyl)dihydrolipoyllysine. (S)-2-Methylbutanoyl-CoA + Enzyme N6-(dihydrolipoyl)lysine <=> CoA + [Dihydrolipoyllysine-residue (2-methylpropanoyl)transferase] S-(2-methylbutanoyl)dihydrolipoyllysine (R03174, EC 2.3.1.168). Catalysed by 2-oxoisovalerate dehydrogenase E2 component (dihydrolipoyl transacylase): QNK12_22600.
* D-Fructose <=> D-Fructose 6-phosphate. ATP + D-Fructose <=> ADP + D-Fructose 6-phosphate (R00760, EC 2.7.1.4). Catalysed by fructokinase: QNK12_12430.
* D-Fructose 1-phosphate <=> Glycerone phosphate. D-Fructose 1-phosphate <=> Glycerone phosphate + D-Glyceraldehyde (R02568, EC 4.1.2.13). Catalysed by fructose-bisphosphate aldolase, class II: QNK12_30365.
* D-Fructose 1-phosphate <=> D-Fructose 1,6-bisphosphate. ATP + D-Fructose 1-phosphate <=> ADP + D-Fructose 1,6-bisphosphate (R13203, EC 2.7.1.56). Catalysed by 1-phosphofructokinase: pfkB (QNK12_21120).
* D-Fructose <=> D-Fructose 1-phosphate. Protein N(pi)-phospho-L-histidine + D-Fructose <=> Protein histidine + D-Fructose 1-phosphate (R03232, EC 2.7.1.202). Catalysed by fructose PTS system EIIBC or EIIC component: QNK12_21115.
* alpha-D-Glucose <=> beta-D-Glucose (R01602, EC 5.1.3.3). Catalysed by aldose 1-epimerase: QNK12_02115.
* beta-D-Glucose <=> beta-D-Glucose 6-phosphate. ATP + beta-D-Glucose <=> ADP + beta-D-Glucose 6-phosphate (R01600, EC 2.7.1.2). Catalysed by glucokinase: QNK12_22995, QNK12_27505.
* alpha-D-Glucose <=> Dextrin. Dextrin + H2O <=> D-Glucose + Dextrin (R01791, EC 3.2.1.10). Catalysed by oligo-1,6-glucosidase: QNK12_03485.
* alpha-D-Glucose 6-phosphate <=> alpha-D-Glucose. Protein N(pi)-phospho-L-histidine + D-Glucose <=> Protein histidine + alpha-D-Glucose 6-phosphate (R02738, EC 2.7.1.199). Catalysed by glucose PTS system EIICBA or EIICB component: ptsG (QNK12_01590).
* CMP <=> Cytidine. CMP + H2O <=> Cytidine + Orthophosphate (R00511, EC 3.1.3.5). Catalysed by 2',3'-cyclic-nucleotide 2'-phosphodiesterase / 3'-nucleotidase / 5'-nucleotidase: QNK12_27040.
* Cytidine <=> Uridine. Cytidine + H2O <=> Uridine + Ammonia (R01878, EC 3.5.4.5). Catalysed by cytidine deaminase: QNK12_23235.
* Uracil <=> Pseudouridine 5'-phosphate. Uracil + D-Ribose 5-phosphate <=> Pseudouridine 5'-phosphate + H2O (R01055, EC 4.2.1.70). Catalysed by pseudouridylate synthase: QNK12_10535.
* Cytidine <=> Cytosine. Cytidine + Orthophosphate <=> Cytosine + alpha-D-Ribose 1-phosphate (R02296, EC 2.4.2.2). Catalysed by pyrimidine-nucleoside phosphorylase: QNK12_22405.
* CMP <=> Cytidine. ATP + Cytidine <=> ADP + CMP (R00513, EC 2.7.1.48). Catalysed by uridine kinase: udk (QNK12_23515).
* CMP <=> Cytidine. UTP + Cytidine <=> UDP + CMP (R00516). Catalysed by uridine kinase: udk.
* CMP <=> Cytidine. GTP + Cytidine <=> GDP + CMP (R00517, EC 2.7.1.48). Catalysed by uridine kinase: udk.
* CMP <=> Cytidine. dATP + Cytidine <=> dADP + CMP (R01548). Catalysed by uridine kinase: udk.
* CMP <=> Cytidine. dGTP + Cytidine <=> dGDP + CMP (R02091). Catalysed by uridine kinase: udk.
* CMP <=> Cytidine. dCTP + Cytidine <=> dCDP + CMP (R02371). Catalysed by uridine kinase: udk.
* CMP <=> Cytidine. dUTP + Cytidine <=> dUDP + CMP (R02372). Catalysed by uridine kinase: udk.
* CDP <=> CMP. ATP + CMP <=> ADP + CDP (R00512, EC 2.7.4.25). Catalysed by CMP/dCMP kinase: cmk (QNK12_22160).
* dUDP <=> dUMP. ATP + dUMP <=> ADP + dUDP (R02098, EC 2.7.4.9). Catalysed by dTMP kinase: tmk.
* dUMP <=> dCMP. dCMP + H2O <=> dUMP + Ammonia (R01663, EC 3.5.4.12). Catalysed by dCMP deaminase: QNK12_23385.
* L-Lysine <=> (3S)-3,6-Diaminohexanoate (R00461, EC 5.4.3.2). Catalysed by lysine 2,3-aminomutase: ablA (QNK12_21320).
* Glutaryl-CoA <=> Glutaconyl-1-CoA. Glutaryl-CoA + Acceptor <=> Glutaconyl-1-CoA + Reduced acceptor (R05579, EC 1.3.99.32). Catalysed by glutaryl-CoA dehydrogenase (non-decarboxylating): QNK12_18775.
* D-Lysine <=> 6-Amino-2-oxohexanoate. D-Lysine + 2-Oxo acid <=> 6-Amino-2-oxohexanoate + D-Amino acid (R02851, EC 2.6.1.21). Catalysed by D-alanine transaminase: dat.
* D-Serine <=> Pyruvate. D-Serine <=> Pyruvate + Ammonia (R00221, EC 4.3.1.18). Catalysed by D-serine dehydratase: QNK12_02895, QNK12_16745.
* L-Serine <=> Dehydroalanine. L-Serine <=> Dehydroalanine + H2O (R00590, EC 4.3.1.17). Catalysed by L-serine dehydratase: sdaAB, sdaAA, QNK12_24825.
* L-Serine <=> 5,10-Methylenetetrahydromethanopterin. L-Serine + 5,6,7,8-Tetrahydromethanopterin <=> 5,10-Methylenetetrahydromethanopterin + Glycine + H2O (R09099, EC 2.1.2.1). Catalysed by glycine hydroxymethyltransferase: QNK12_16455, glyA.
* D-Glycerate <=> 2-Hydroxy-3-oxopropanoate. D-Glycerate + NAD+ <=> 2-Hydroxy-3-oxopropanoate + NADH + H+ (R01745, EC 1.1.1.60). Catalysed by 2-hydroxy-3-oxopropionate reductase: garR (QNK12_04750).
* D-Glycerate <=> 2-Hydroxy-3-oxopropanoate. D-Glycerate + NADP+ <=> 2-Hydroxy-3-oxopropanoate + NADPH + H+ (R01747, EC 1.1.1.60). Catalysed by 2-hydroxy-3-oxopropionate reductase: garR.
* Uroporphyrinogen I <=> Coproporphyrinogen I. Uroporphyrinogen I <=> Coproporphyrinogen I + 4 CO2 (R04972, EC 4.1.1.37). Catalysed by uroporphyrinogen decarboxylase: hemE.
* Heme <=> Heme O. Heme + H2O + trans,trans-Farnesyl diphosphate <=> Heme O + Diphosphate (R07411, EC 2.5.1.141). Catalysed by heme o synthase: cyoE (QNK12_04660), cyoE (QNK12_08410).
* Heme O <=> Heme A. Heme O + H2O + 2 Acceptor <=> Heme A + 2 Reduced acceptor (R07412, EC 1.17.99.9). Catalysed by heme a synthase: QNK12_03530, QNK12_08405, QNK12_16795.
* Hydroxyproline <=> L-1-Pyrroline-3-hydroxy-5-carboxylate. Hydroxyproline + NAD+ <=> L-1-Pyrroline-3-hydroxy-5-carboxylate + NADH + H+ (R03291, EC 1.5.1.2). Catalysed by pyrroline-5-carboxylate reductase: proC.
* Hydroxyproline <=> L-1-Pyrroline-3-hydroxy-5-carboxylate. Hydroxyproline + NADP+ <=> L-1-Pyrroline-3-hydroxy-5-carboxylate + NADPH + H+ (R03293, EC 1.5.1.2). Catalysed by pyrroline-5-carboxylate reductase: proC.
* L-Proline <=> D-Proline (R01255, EC 5.1.1.4). Catalysed by proline racemase: QNK12_02675, QNK12_12520, QNK12_12525.
* alpha-D-Ribose 1-phosphate <=> D-Ribose 5-phosphate (R01057, EC 5.4.2.2, 5.4.2.7). Catalysed by phosphoglucomutase: QNK12_05815; phosphopentomutase: deoB (QNK12_22415).
* UMP <=> Uridine. UMP + H2O <=> Uridine + Orthophosphate (R00963, EC 3.1.3.5). Catalysed by 2',3'-cyclic-nucleotide 2'-phosphodiesterase / 3'-nucleotidase / 5'-nucleotidase: QNK12_27040.
* UMP <=> Uracil. UMP + Diphosphate <=> Uracil + 5-Phospho-alpha-D-ribose 1-diphosphate (R00966, EC 2.4.2.9). Catalysed by uracil phosphoribosyltransferase: upp (QNK12_30275); pyrimidine operon attenuation protein / uracil phosphoribosyltransferase: pyrR (QNK12_08750).
* UMP <=> Uridine. UTP + Uridine <=> UDP + UMP (R00967). Catalysed by uridine kinase: udk.
* UMP <=> Uridine. GTP + Uridine <=> GDP + UMP (R00968, EC 2.7.1.48). Catalysed by uridine kinase: udk.
* UMP <=> Uridine. ITP + Uridine <=> IDP + UMP (R00970). Catalysed by uridine kinase: udk.
* UMP <=> Uridine. dGTP + Uridine <=> dGDP + UMP (R01880). Catalysed by uridine kinase: udk.
* UMP <=> Uridine. dTTP + Uridine <=> dTDP + UMP (R02097). Catalysed by uridine kinase: udk.
* UMP <=> Uridine. dCTP + Uridine <=> dCDP + UMP (R02327). Catalysed by uridine kinase: udk.
* UMP <=> Uridine. dUTP + Uridine <=> dUDP + UMP (R02332). Catalysed by uridine kinase: udk.
* Thiamin diphosphate <=> Thiamin monophosphate. Thiamin diphosphate + H2O <=> Thiamin monophosphate + Orthophosphate (R00615, EC 3.6.1.-). Catalysed by ribosome biogenesis GTPase / thiamine phosphate phosphatase: rsgA.
* Thiamin diphosphate <=> Thiamin triphosphate. Thiamin diphosphate + ADP <=> Thiamin triphosphate + AMP (R11319, EC 2.7.4.3). Catalysed by adenylate kinase: QNK12_00775.
* Inositol 1-phosphate <=> myo-Inositol. Inositol 1-phosphate + H2O <=> myo-Inositol + Orthophosphate (R01185, EC 3.1.3.25). Catalysed by myo-inositol-1(or 4)-monophosphatase: QNK12_08340, QNK12_28300.
* Links Menaquinol and Menaquinone. 2 Menaquinol + Oxygen + n H+ <=> 2 Menaquinone + 2 H2O + n H+ (R09492, EC 7.1.1.5). Catalysed by cytochrome aa3-600 menaquinol oxidase subunit II: QNK12_07585, qoxA (QNK12_11565), qoxA (QNK12_16815); cytochrome aa3-600 menaquinol oxidase subunit I: QNK12_07590, qoxB (QNK12_11560), QNK12_16810; cytochrome aa3-600 menaquinol oxidase subunit III: qoxC (QNK12_11555), cyoC (QNK12_16805); cytochrome aa3-600 menaquinol oxidase subunit IV: qoxD (QNK12_11550).
* Menaquinone <=> Menaquinol. Menaquinone + H+ + NADH <=> Menaquinol + NAD+ (R02964, EC 1.6.5.2). Catalysed by NAD(P)H dehydrogenase (quinone): QNK12_14815; NAD(P)H dehydrogenase (quinone): wrbA (QNK12_14550); NAD(P)H dehydrogenase (quinone): QNK12_13160.
* 2-Polyprenyl-6-methoxy-1,4-benzoquinone <=> 2-Polyprenyl-3-methyl-6-methoxy-1,4-benzoquinone. 2-Polyprenyl-6-methoxy-1,4-benzoquinone + S-Adenosyl-L-methionine <=> 2-Polyprenyl-3-methyl-6-methoxy-1,4-benzoquinone + S-Adenosyl-L-homocysteine (R08774). Catalysed by demethylmenaquinone methyltransferase / 2-methoxy-6-polyprenyl-1,4-benzoquinol methylase: QNK12_22005.
* Links Ubiquinol and Ubiquinone. 2 Ubiquinol + Oxygen + 4 H+ <=> 2 Ubiquinone + 2 H2O + 4 H+ (R11325, EC 7.1.1.7). Catalysed by cytochrome bd ubiquinol oxidase subunit I: QNK12_14800; cytochrome bd ubiquinol oxidase subunit II: QNK12_14795.
* L-Homocysteine <=> Hydrogen sulfide. L-Homocysteine + H2O <=> Hydrogen sulfide + Ammonia + 2-Oxobutanoate (R01283, EC 4.4.1.2). Catalysed by cystathionine gamma-lyase / homocysteine desulfhydrase: QNK12_23485.
* L-Homocysteine <=> L-Methionine. S-Methyl-L-methionine + L-Homocysteine <=> 2 L-Methionine (R11063, EC 2.1.1.10). Catalysed by homocysteine S-methyltransferase: mmuM (QNK12_05145).
* meso-2,6-Diaminoheptanedioate <=> UDP-N-acetylmuramoyl-L-alanyl-gamma-D-glutamyl-meso-2,6-diaminopimelate. ATP + UDP-N-acetylmuramoyl-L-alanyl-D-glutamate + meso-2,6-Diaminoheptanedioate <=> ADP + Orthophosphate + UDP-N-acetylmuramoyl-L-alanyl-gamma-D-glutamyl-meso-2,6-diaminopimelate (R02788, EC 6.3.2.13). Catalysed by UDP-N-acetylmuramoyl-L-alanyl-D-glutamate--2,6-diaminopimelate ligase: QNK12_08615, QNK12_30790.
* UDP-N-acetylmuramoyl-L-alanyl-gamma-D-glutamyl-meso-2,6-diaminopimelate <=> UDP-N-acetylmuramoyl-L-alanyl-D-glutamyl-6-carboxy-L-lysyl-D-alanyl-D-alanine. ATP + UDP-N-acetylmuramoyl-L-alanyl-gamma-D-glutamyl-meso-2,6-diaminopimelate + D-Alanyl-D-alanine <=> ADP + Orthophosphate + UDP-N-acetylmuramoyl-L-alanyl-D-glutamyl-6-carboxy-L-lysyl-D-alanyl-D-alanine (R04617, EC 6.3.2.10). Catalysed by UDP-N-acetylmuramoyl-tripeptide--D-alanyl-D-alanine ligase: murF (QNK12_01190).
* UDP-N-acetylmuramoyl-L-alanyl-D-glutamyl-6-carboxy-L-lysyl-D-alanyl-D-alanine <=> Undecaprenyl-diphospho-N-acetylmuramoyl-L-alanyl-D-glutamyl-meso-2,6-diaminopimeloyl-D-alanyl-D-alanine. UDP-N-acetylmuramoyl-L-alanyl-D-glutamyl-6-carboxy-L-lysyl-D-alanyl-D-alanine + di-trans,poly-cis-Undecaprenyl phosphate <=> UMP + Undecaprenyl-diphospho-N-acetylmuramoyl-L-alanyl-D-glutamyl-meso-2,6-diaminopimeloyl-D-alanyl-D-alanine (R05630, EC 2.7.8.13). Catalysed by phospho-N-acetylmuramoyl-pentapeptide-transferase: mraY (QNK12_08625).
* Undecaprenyl-diphospho-N-acetylmuramoyl-L-alanyl-D-glutamyl-meso-2,6-diaminopimeloyl-D-alanyl-D-alanine <=> Undecaprenyl-diphospho-N-acetylmuramoyl-(N-acetylglucosamine)-L-alanyl-D-glutamyl-meso-2,6-diaminopimeloyl-D-alanyl-D-alanine. Undecaprenyl-diphospho-N-acetylmuramoyl-L-alanyl-D-glutamyl-meso-2,6-diaminopimeloyl-D-alanyl-D-alanine + UDP-N-acetyl-alpha-D-glucosamine <=> Undecaprenyl-diphospho-N-acetylmuramoyl-(N-acetylglucosamine)-L-alanyl-D-glutamyl-meso-2,6-diaminopimeloyl-D-alanyl-D-alanine + UDP (R05032, EC 2.4.1.227). Catalysed by UDP-N-acetylglucosamine--N-acetylmuramyl-(pentapeptide) pyrophosphoryl-undecaprenol N-acetylglucosamine transferase: QNK12_03235, murG (QNK12_08640).
* Sucrose <=> D-Glucose + D-Fructose. Sucrose + H2O <=> D-Fructose + D-Glucose (R00801, EC 3.2.1.10, 3.2.1.20). Catalysed by oligo-1,6-glucosidase: QNK12_03485; alpha-glucosidase: QNK12_03515.
* Cellobiose <=> D-Glucose. Cellobiose + H2O <=> 2 D-Glucose (R00306, EC 3.2.1.21). Catalysed by beta-glucosidase: QNK12_13125.
* Cellodextrin <=> Cellobiose. Cellodextrin + (n-2) H2O <=> (n-2) D-Glucose + Cellobiose (R02887, EC 3.2.1.21). Catalysed by beta-glucosidase: QNK12_13125.
* beta-D-Glucoside <=> D-Glucose. beta-D-Glucoside + H2O <=> D-Glucose + ROH (R03527, EC 3.2.1.21). Catalysed by beta-glucosidase: QNK12_13125.
* D-Glucuronolactone <=> D-Glucarate. D-Glucuronolactone + NAD+ + 2 H2O <=> D-Glucarate + NADH + H+ (R02957, EC 1.2.1.3). Catalysed by aldehyde dehydrogenase (NAD+): QNK12_02690, QNK12_10450, QNK12_10825, QNK12_17225, QNK12_25920.
* D-Glucarate <=> 5-Dehydro-4-deoxy-D-glucarate. D-Glucarate <=> 5-Dehydro-4-deoxy-D-glucarate + H2O (R02752, EC 4.2.1.40). Catalysed by glucarate dehydratase: QNK12_29550, gudD (QNK12_29570).
* 5-Dehydro-4-deoxy-D-glucarate <=> 2,5-Dioxopentanoate. 5-Dehydro-4-deoxy-D-glucarate <=> 2,5-Dioxopentanoate + H2O + CO2 (R02279, EC 4.2.1.41). Catalysed by 5-dehydro-4-deoxyglucarate dehydratase: kdgD (QNK12_29565).
* 2,5-Dioxopentanoate <=> 2-Oxoglutarate. 2,5-Dioxopentanoate + NAD+ + H2O <=> 2-Oxoglutarate + NADH + H+ (R11768, EC 1.2.1.-). Catalysed by alpha-ketoglutaric semialdehyde dehydrogenase: QNK12_12535, QNK12_17645.
* 5-Dehydro-4-deoxy-D-glucarate <=> 2-Hydroxy-3-oxopropanoate. 5-Dehydro-4-deoxy-D-glucarate <=> Pyruvate + 2-Hydroxy-3-oxopropanoate (R02754, EC 4.1.2.20). Catalysed by 2-dehydro-3-deoxyglucarate aldolase: QNK12_07725.
* D-Glucarate <=> 2-Dehydro-3-deoxy-D-glucarate. D-Glucarate <=> 2-Dehydro-3-deoxy-D-glucarate + H2O (R08056, EC 4.2.1.40). Catalysed by glucarate dehydratase: QNK12_29550, gudD.
* 3-Dehydro-L-gulonate <=> (4R,5S)-4,5,6-Trihydroxy-2,3-dioxohexanoate. 3-Dehydro-L-gulonate + NAD+ <=> (4R,5S)-4,5,6-Trihydroxy-2,3-dioxohexanoate + NADH + H+ (R02637, EC 1.1.1.130). Catalysed by 3-dehydro-L-gulonate 2-dehydrogenase: yiaK (QNK12_13515).
